cob(II)yrinate a,c-diamide biosynthesis I (early cobalt insertion) in an organism or community that the file does not name
Subsystem of BY (cumbof/muODE), a genome-scale metabolic model of an organism or community that the file does not name. It holds 3 reactions and 2 genes.

1. precorrin-3B C17-methyltransferase (rxn04047_c0), EC 2.1.1.272
   S-Adenosyl-L-methionine + Cobalt-precorrin 3 <=> S-Adenosyl-homocysteine + Cobalt-precorrin 4  (cytosol)
   KEGG R05809; MetaNetX MNXR96833

2. S-adenosyl-L-methionine:cobalt-precorrin-5B (C1)-methyltransferase (rxn07587_c0), EC 2.1.1.195
   S-Adenosyl-L-methionine + Cobalt-precorrin 5B <=> S-Adenosyl-homocysteine + Cobalt-precorrin 6  (cytosol)
   Genes: CM170637_1_3885
   KEGG R07773; MetaNetX MNXR96835

3. cobyrinate:L-glutamine amido-ligase (ADP-forming) (rxn06979_c0), EC 6.3.5.11
   2 H2O + 2 ATP + 2 L-Glutamine + Cobyrinate => 2 Phosphate + 2 H+ + 2 ADP + 2 L-Glutamate + Cob(II)yrinate diamide  (cytosol)
   Genes: CM170637_1_3862

Genes: CM170637_1_3862, CM170637_1_3885